One subsystem of AGORA 1.03 Fusobacterium gonidiaformans ATCC 25563, a genome-scale metabolic model of Fusobacterium gonidiaformans ATCC 25563: 7 reactions and 5 genes.

- apoprotein + CoA => acyl carrier protein + H+ + adenosine 3,5-bismonophosphate(4-) in the cytosol. acyl-carrier protein synthase (EC 2.7.8.7), encoded by 469615.3.peg.200.
- ATP + (R)-Pantothenate => D-4-Phosphopantothenate + ADP + H+ in the cytosol. Pantothenate Kinase (EC 2.7.1.33), encoded by 469615.3.peg.235.
- D-4-Phosphopantothenate + ATP + L-cysteine => N-((R)-4-Phosphopantothenoyl)-L-cysteine + AMP + H+ + Diphosphate in the cytosol. Phosphopantothenate-Cysteine Ligase (EC 6.3.2, 6.3.2.5), encoded by 469615.3.peg.39.
- N-((R)-4-Phosphopantothenoyl)-L-cysteine + H+ => CO2 + Pantetheine 4-phosphate in the cytosol. Phosphopantothenoylcysteine Decarboxylase (EC 4.1.1.36), encoded by 469615.3.peg.39.
- ATP + H+ + Pantetheine 4-phosphate => Dephospho-CoA + Diphosphate in the cytosol. Phosphopantetheine Adenylyltransferase (Ec 2.7.7.3), encoded by 469615.3.peg.496.
- ATP + Dephospho-CoA => ADP + CoA + H+ in the cytosol. Dephospho Coenzyme A Kinase (EC 2.7.1.24), encoded by 469615.3.peg.804.
- D-4-Phosphopantothenate + CTP + L-cysteine => N-((R)-4-Phosphopantothenoyl)-L-cysteine + CMP + H+ + Diphosphate in the cytosol. (R)-4-Phosphopantothenate:L-Cysteine Ligase Ec:6.3.2.5, encoded by 469615.3.peg.39.

Subsystem: CoA synthesis